SRR9274992.asm1 (Gibbons-Lab/2021_microbiome_course_data): Oxidative Phosphorylation
Organism: an organism or community that the file does not name
13 reactions and 18 genes.
The model file names no subsystems; reactions are grouped by the subsystem or pathway that their identifiers have in BiGG, VMH, KEGG or MetaCyc, so a group may be only a fragment of its pathway.

1. ATP synthase (four protons for one ATP) (periplasm) (ATPS4rpp), EC 3.6.3.14
   ADP [cytosol] + 4 H+ [periplasm] + Phosphate [cytosol] <=> ATP [cytosol] + H2O [cytosol] + 3 H+ [cytosol]
   Genes: (k141_41_84 and k141_41_85 and k141_41_86) or (k141_41_84 and k141_41_86 and k141_41_90) or (k141_41_84 and k141_41_85 and k141_41_86 and k141_41_90)

2. Calcium transport via ABC system (CA2abc), EC 3.6.3.8
   ATP [cytosol] + Calcium [extracellular space] + H2O [cytosol] => ADP [cytosol] + Calcium [cytosol] + H+ [cytosol] + Phosphate [cytosol]
   Genes: k141_49_60 or k141_5_18

3. Cytochrome oxidase bd (menaquinol-8: 2 protons) (periplasm) (CYTBD2pp)
   2 H+ [cytosol] + Menaquinol 8 [cytosol] + 0.5 O2 [cytosol] => H2O [cytosol] + 2 H+ [periplasm] + Menaquinone 8 [cytosol]
   Genes: k141_0_2 and k141_2_16

4. NADH dehydrogenase (ubiquinone-8 ) (NADH5)
   H+ + NADH + Ubiquinone-8 => NAD+ + Ubiquinol-8  (cytosol)
   Genes: k141_8_15

5. NADPH Quinone Reductase (Ubiquinone-8) (NADPHQR2)
   H+ + NADPH + Ubiquinone-8 => NADP+ + Ubiquinol-8  (cytosol)
   Genes: k141_8_15

6. NAD transhydrogenase (NADTRHD), EC 1.6.1.1, 1.6.1.2, 1.6.1.3
   NAD+ + NADPH => NADH + NADP+  (cytosol)
   Genes: k141_29_10 or (k141_29_10 and k141_29_8) or (k141_29_10 and k141_29_8 and k141_29_9)

7. Polyphosphate kinase (PPK)
   ATP + Phosphate => ADP + Diphosphate  (cytosol)
   Genes: k141_26_10 or k141_3_33

8. Polyphosphate kinase (PPK2)
   ATP + Diphosphate => ADP + Inorganic triphosphate  (cytosol)
   Genes: k141_26_10 or k141_3_33

9. Succinate dehyrdogenase (SUCD4)
   FADH2 + Ubiquinone-8 => FAD + Ubiquinol-8  (cytosol)
   Genes: k141_29_98

10. Succinate dehydrogenase (irreversible) (SUCDi)
   Ubiquinone-8 + Succinate => Fumarate + Ubiquinol-8  (cytosol)
   Genes: k141_29_98

11. Tetrathionate Dehydrogenase ubiquinone 8  periplasm (TETDHpp3)
   Ubiquinol-8 [cytosol] + Tetrathionate [periplasm] => 2 H+ [periplasm] + Ubiquinone-8 [cytosol] + 2 Thiosulfate [periplasm]

12. NAD(P) transhydrogenase (periplasm) (THD2pp), EC 1.6.1.1
   2 H+ [periplasm] + NADH [cytosol] + NADP+ [cytosol] => 2 H+ [cytosol] + NAD+ [cytosol] + NADPH [cytosol]
   Genes: k141_29_10 and k141_29_8

13. Thioredoxin reductase (NADPH) (TRDR), EC 1.6.4.5, 1.8.1.9
   H+ + NADPH + Oxidized thioredoxin => NADP+ + Reduced thioredoxin  (cytosol)
   Genes: k141_23_10 or k141_23_50 or k141_9_4 or (k141_23_10 and k141_9_4)